L-lysine biosynthesis VI in an organism or community that the file does not name
Subsystem of output (mishakula-group/BioEMMA_article), a genome-scale metabolic model of an organism or community that the file does not name. It holds 8 reactions and 8 genes.

- ATP + L-Aspartate <-> ADP + 4-Phospho-L-aspartate in the cytosol. ATP:L-aspartate 4-phosphotransferase (EC 2.7.2.4), encoded by GJPNBCKF_02316 or GJPNBCKF_03241.
- Phosphate + NADP + L-Aspartate4-semialdehyde <-> H+ + NADPH + 4-Phospho-L-aspartate in the cytosol. L-Aspartate-4-semialdehyde:NADP+ oxidoreductase (phosphorylating) (EC 1.2.1.11), encoded by GJPNBCKF_01045.
- Pyruvate + L-Aspartate4-semialdehyde -> H2O + H+ + (2S,4S)-4-Hydroxy-2,3,4,5-tetrahydrodipicolinate in the cytosol. L-Aspartate-4-semialdehyde hydro-lyase (adding pyruvate and cyclizing) (EC 4.3.3.7, 4.2.1.52), encoded by GJPNBCKF_01196.
- H+ + NADH + (2S,4S)-4-Hydroxy-2,3,4,5-tetrahydrodipicolinate -> H2O + NAD + tetrahydrodipicolinate in the cytosol. 2,3,4,5-Tetrahydrodipicolinate:NAD+ oxidoreductase (EC 1.17.1.8, 1.3.1.26), encoded by GJPNBCKF_01529.
- H+ + NADPH + (2S,4S)-4-Hydroxy-2,3,4,5-tetrahydrodipicolinate -> H2O + NADP + tetrahydrodipicolinate in the cytosol. 2,3,4,5-Tetrahydrodipicolinate:NADP+ oxidoreductase (EC 1.17.1.8, 1.3.1.26), encoded by GJPNBCKF_01529.
- LL-2,6-Diaminopimelate <-> meso-2,6-Diaminopimelate in the cytosol. LL-2,6-Diaminoheptanedioate 2-epimerase (EC 5.1.1.7), encoded by GJPNBCKF_03090.
- H+ + meso-2,6-Diaminopimelate -> CO2 + L-Lysine in the cytosol. meso-2,6-diaminoheptanedioate carboxy-lyase (L-lysine-forming) (EC 4.1.1.20), encoded by GJPNBCKF_00892.
- 2-Oxoglutarate + LL-2,6-Diaminopimelate -> H2O + H+ + L-Glutamate + tetrahydrodipicolinate in the cytosol. LL-2,6-diaminoheptanedioate:2-oxoglutarate aminotransferase (EC 2.6.1.83), encoded by GJPNBCKF_01105.